One subsystem of Oscillatoria-nigro-viridis (paromita98/RECONSTRUCTION-OF-GENOME-SCALE-METABOLIC-MODEL), a genome-scale metabolic model of an organism or community that the file does not name: 57 reactions and 4 genes.

1. Dodecanoyl-[acyl-carrier protein]:malonyl-CoA C-acyltransferase(decarboxylating, oxoacyl- and enoyl-reducing), EC 1.3.1.9
   H+ + NADH + (2E)-Dodecenoyl-[acp] → NAD + Dodecanoyl-ACP  (cytosol)
   Genes: NC_019729_1_6474350_6475123

2. dodecanoyl-[acyl-carrier-protein]:malonyl-[acyl-carrier-protein] C-acyltransferase (decarboxylating), EC 2.3.1.179, 2.3.1.41
   H+ + Dodecanoyl-ACP + Malonyl-acyl-carrierprotein- → CO2 + 3-oxotetradecanoyl-acp + ACP  (cytosol)
   Genes: NC_019729_1_1586408_1585446 or NC_019729_1_2585657_2584425

3. (3R)-3-Hydroxytetradecanoyl-[acyl-carrier-protein]:NADP+ oxidoreductase, EC 1.1.1.100
   NADP + HMA ⇌ H+ + NADPH + 3-oxotetradecanoyl-acp  (cytosol)
   Genes: NC_019729_1_5991092_5991823

4. (3R)-3-Hydroxybutanoyl-[acyl-carrier-protein] hydro-lyase, EC 4.2.1.59, 4.2.1.58, 4.2.1.60, 4.2.1.61
   (R)-3-Hydroxybutanoyl-[acyl-carrier protein] → H2O + But-2-enoyl-[acyl-carrier protein]  (cytosol)

5. Butyryl-[acyl-carrier protein]:malonyl-CoA C-acyltransferase(decarboxylating, oxoacyl- and enoyl-reducing), EC 1.3.1.9
   H+ + NADH + But-2-enoyl-[acyl-carrier protein] → NAD + Butyryl-ACP  (cytosol)
   Genes: NC_019729_1_6474350_6475123

6. butyryl-[acyl-carrier protein]:malonyl-[acyl-carrier-protein] C-acyltransferase (decarboxylating), EC 2.3.1.179, 2.3.1.41
   H+ + Butyryl-ACP + Malonyl-acyl-carrierprotein- → CO2 + 3-Oxohexanoyl-[acp] + ACP  (cytosol)
   Genes: NC_019729_1_1586408_1585446 or NC_019729_1_2585657_2584425

7. (3R)-3-Hydroxyhexanoyl-[acyl-carrier-protein]:NADP+ oxidoreductase, EC 1.1.1.100
   NADP + D-3-Hydroxyhexanoyl-[acp] ⇌ H+ + NADPH + 3-Oxohexanoyl-[acp]  (cytosol)
   Genes: NC_019729_1_5991092_5991823

8. 3-hydroxyacyl-[acyl-carrier-protein] dehydratase (n-C4:0), EC 4.2.1.59, 4.2.1.58, 4.2.1.60, 4.2.1.61
   (R)-3-Hydroxyacyl-[acyl-carrier protein] ⇌ H2O + But-2-enoyl-[acyl-carrier protein]  (cytosol)

9. (3R)-3-Hydroxybutanoyl-[acyl-carrier-protein] hydro-lyase, EC 2.3.1.86
   D-3-Hydroxyhexanoyl-[acp] ⇌ H2O + (2E)-Hexenoyl-[acp]  (cytosol)

10. Hexanoyl-[acyl-carrier protein]:malonyl-CoA C-acyltransferase(decarboxylating, oxoacyl- and enoyl-reducing), EC 1.3.1.9
   H+ + NADH + (2E)-Hexenoyl-[acp] → NAD + Hexanoyl-ACP  (cytosol)
   Genes: NC_019729_1_6474350_6475123

11. hexanoyl-[acyl-carrier protein]:malonyl-[acyl-carrier-protein] C-acyltransferase (decarboxylating), EC 2.3.1.179, 2.3.1.41
   H+ + Hexanoyl-ACP + Malonyl-acyl-carrierprotein- → CO2 + 3-oxooctanoyl-acp + ACP  (cytosol)
   Genes: NC_019729_1_1586408_1585446 or NC_019729_1_2585657_2584425

12. (3R)-3-Hydroxyoctanoyl-[acyl-carrier-protein]:NADP+ oxidoreductase, EC 1.1.1.100
   NADP + (R)-3-Hydroxyoctanoyl-[acyl-carrier protein] ⇌ H+ + NADPH + 3-oxooctanoyl-acp  (cytosol)
   Genes: NC_019729_1_5991092_5991823

13. (3R)-3-Hydroxypalmitoyl-[acyl-carrier-protein] hydro-lyase, EC 2.3.1.86
   R-3-hydroxypalmitoyl-acyl-carrierprotein- ⇌ H2O + (2E)-Hexadecenoyl-[acp]  (cytosol)

14. Hexadecanoyl-[acyl-carrier protein]:malonyl-CoA C-acyltransferase(decarboxylating, oxoacyl- and enoyl-reducing), EC 1.3.1.9
   H+ + NADH + (2E)-Hexadecenoyl-[acp] → NAD + hexadecanoyl-acp  (cytosol)
   Genes: NC_019729_1_6474350_6475123

15. trans hexadecenoyl-[acp] reductase, EC 1.3.1.9
   H+ + NADH + (2E)-Hexadecenoyl-[acp] → NAD + Palmitoyl-ACP  (cytosol)
   Genes: NC_019729_1_6474350_6475123

16. 3-oxoacyl-[acyl-carrier-protein] synthase (n-C18:0), EC 2.3.1.179, 2.3.1.41
   H+ + Malonyl-acyl-carrierprotein- + Palmitoyl-ACP → CO2 + ACP + 3-Oxooctadecanoyl-[acyl-carrier protein]  (cytosol)
   Genes: NC_019729_1_2585657_2584425

17. 3-oxoacyl-[acyl-carrier-protein] reductase (n-C18:0), EC 1.1.1.100
   H+ + NADPH + 3-Oxooctadecanoyl-[acyl-carrier protein] ⇌ NADP + R-3-Hydroxyoctadecanoyl-acyl-carrierprotein-  (cytosol)
   Genes: NC_019729_1_5991092_5991823

18. 3-hydroxyacyl-[acyl-carrier-protein] dehydratase (n-C18:0), EC 4.2.1.59, 4.2.1.58, 4.2.1.60, 4.2.1.61
   R-3-Hydroxyoctadecanoyl-acyl-carrierprotein- → H2O + trans-octadec-2-enoyl-[acyl-carrier protein]  (cytosol)

19. (3R)-3-Hydroxybutanoyl-[acyl-carrier-protein] hydro-lyase, EC 2.3.1.86
   (R)-3-Hydroxyoctanoyl-[acyl-carrier protein] → H2O + (2E)-Octenoyl-[acp]  (cytosol)

20. Octanoyl-[acyl-carrier protein]:malonyl-CoA C-acyltransferase(decarboxylating, oxoacyl- and enoyl-reducing), EC 1.3.1.9
   H+ + NADH + (2E)-Octenoyl-[acp] → NAD + Octanoyl-ACP  (cytosol)
   Genes: NC_019729_1_6474350_6475123

21. Octanoyl-[acyl-carrier protein]:malonyl-[acyl-carrier-protein] C-acyltransferase (decarboxylating), EC 2.3.1.179, 2.3.1.41
   H+ + Octanoyl-ACP + Malonyl-acyl-carrierprotein- → CO2 + 3-oxodecanoyl-acp + ACP  (cytosol)
   Genes: NC_019729_1_1586408_1585446 or NC_019729_1_2585657_2584425

22. (3R)-3-Hydroxydecanoyl-[acyl-carrier-protein]:NADP+ oxidoreductase, EC 1.1.1.100
   H+ + NADPH + 3-oxodecanoyl-acp → NADP + (R)-3-Hydroxydecanoyl-[acyl-carrier protein]  (cytosol)
   Genes: NC_019729_1_5991092_5991823

23. (3R)-3-Hydroxybutanoyl-[acyl-carrier-protein] hydro-lyase, EC 2.3.1.86
   (R)-3-Hydroxydecanoyl-[acyl-carrier protein] ⇌ H2O + (2E)-Decenoyl-[acp]  (cytosol)

24. Decanoyl-[acyl-carrier protein]:malonyl-CoA C-acyltransferase(decarboxylating, oxoacyl- and enoyl-reducing), EC 1.3.1.9
   H+ + NADH + (2E)-Decenoyl-[acp] → NAD + Decanoyl-ACP  (cytosol)
   Genes: NC_019729_1_6474350_6475123

25. Decanoyl-[acyl-carrier protein]:malonyl-[acyl-carrier-protein] C-acyltransferase (decarboxylating), EC 2.3.1.179, 2.3.1.41
   H+ + Decanoyl-ACP + Malonyl-acyl-carrierprotein- → CO2 + 3-oxododecanoyl-acp + ACP  (cytosol)
   Genes: NC_019729_1_1586408_1585446 or NC_019729_1_2585657_2584425

26. (3R)-3-Hydroxydodecanoyl-[acyl-carrier-protein]:NADP+ oxidoreductase, EC 1.1.1.100
   NADP + D-3-Hydroxydodecanoyl-[acp] ⇌ H+ + NADPH + 3-oxododecanoyl-acp  (cytosol)
   Genes: NC_019729_1_5991092_5991823

27. (3R)-3-Hydroxypalmitoyl-[acyl-carrier-protein] hydro-lyase, EC 2.3.1.86
   HMA ⇌ H2O + (2E)-Tetradecenoyl-[acp]  (cytosol)

28. Tetradecanoyl-[acyl-carrier protein]:malonyl-CoA C-acyltransferase(decarboxylating, oxoacyl- and enoyl-reducing), EC 1.3.1.9
   H+ + NADH + (2E)-Tetradecenoyl-[acp] → NAD + Myristoyl-ACP  (cytosol)
   Genes: NC_019729_1_6474350_6475123

29. Tetradecanoyl-[acyl-carrier protein]:malonyl-[acyl-carrier-protein] C-acyltransferase (decarboxylating), EC 2.3.1.179, 2.3.1.41
   H+ + Myristoyl-ACP + Malonyl-acyl-carrierprotein- → CO2 + 3-oxohexadecanoyl-acp + ACP  (cytosol)
   Genes: NC_019729_1_1586408_1585446 or NC_019729_1_2585657_2584425

30. (3R)-3-Hydroxypalmitoyl-[acyl-carrier-protein]:NADP+ oxidoreductase, EC 1.1.1.100
   NADP + R-3-hydroxypalmitoyl-acyl-carrierprotein- ⇌ H+ + NADPH + 3-oxohexadecanoyl-acp  (cytosol)
   Genes: NC_019729_1_5991092_5991823

31. (3R)-3-Hydroxybutanoyl-[acyl-carrier protein]:NADP+ oxidoreductase, EC 1.1.1.100
   NADP + (R)-3-Hydroxybutanoyl-[acyl-carrier protein] ⇌ H+ + NADPH + Acetoacetyl-ACP  (cytosol)
   Genes: NC_019729_1_5991092_5991823

32. acyl-[acyl-carrier-protein]:NAD+ oxidoreductase, EC 1.3.1.9
   H+ + NADH + trans-2,3-Dehydroacyl-[acyl-carrier protein] → NAD + Acyl-[acyl-carrier protein]  (cytosol)
   Genes: NC_019729_1_6474350_6475123

33. (3R)-3-Hydroxypalmitoyl-[acyl-carrier protein] hydro-lyase, EC 4.2.1.59, 4.2.1.58, 4.2.1.60, 4.2.1.61
   R-3-hydroxypalmitoyl-acyl-carrierprotein- ⇌ H2O + 2-Hexadecenoyl-[acyl-carrier protein]  (cytosol)

34. rxn07579, EC 1.3.1.9
   H+ + NADH + (2E)-Octadecenoyl-[acp] → NAD + Stearoyl-[acyl-carrier protein]  (cytosol)
   Genes: NC_019729_1_6474350_6475123

35. 3-oxoacyl-[acyl-carrier-protein] synthase (n-C12:1), EC 2.3.1.179, 2.3.1.41
   H+ + Malonyl-acyl-carrierprotein- + cis-dec-3-enoyl-[acyl-carrier protein] → CO2 + ACP + 3-oxo-cis-dodec-5-enoyl-[acyl-carrier protein]  (cytosol)
   Genes: NC_019729_1_2585657_2584425

36. 3-oxoacyl-[acyl-carrier-protein] reductase (n-C12:1), EC 1.1.1.100
   H+ + NADPH + 3-oxo-cis-dodec-5-enoyl-[acyl-carrier protein] ⇌ NADP + (R)-3-hydroxy-cis-dodec-5-enoyl-[acyl-carrier protein]  (cytosol)
   Genes: NC_019729_1_5991092_5991823

37. 3-hydroxyacyl-[acyl-carrier-protein] dehydratase (n-C12:1), EC 4.2.1.59, 4.2.1.58, 4.2.1.60, 4.2.1.61
   (R)-3-hydroxy-cis-dodec-5-enoyl-[acyl-carrier protein] → H2O + trans-3-cis-5-dodecenoyl-[acyl-carrier protein]  (cytosol)

38. enoyl-[acyl-carrier-protein] reductase (NADH) (n-C12:1), EC 1.3.1.9
   H+ + NADH + trans-3-cis-5-dodecenoyl-[acyl-carrier protein] ⇌ NAD + cis-dodec-5-enoyl-[acyl-carrier protein]  (cytosol)
   Genes: NC_019729_1_6474350_6475123

39. 3-oxoacyl-[acyl-carrier-protein] synthase (n-C14:1), EC 2.3.1.179, 2.3.1.41
   H+ + Malonyl-acyl-carrierprotein- + cis-dodec-5-enoyl-[acyl-carrier protein] → CO2 + ACP + 3-oxo-cis-myristol-7-eoyl-[acyl-carrier protein]  (cytosol)
   Genes: NC_019729_1_2585657_2584425

40. 3-oxoacyl-[acyl-carrier-protein] reductase (n-C14:1), EC 1.1.1.100
   H+ + NADPH + 3-oxo-cis-myristol-7-eoyl-[acyl-carrier protein] ⇌ NADP + (R)-3-hydroxy-cis-myristol-7-eoyl-[acyl-carrier protein]  (cytosol)
   Genes: NC_019729_1_5991092_5991823

41. 3-hydroxyacyl-[acyl-carrier-protein] dehydratase (n-C14:1), EC 4.2.1.59, 4.2.1.58, 4.2.1.60, 4.2.1.61
   (R)-3-hydroxy-cis-myristol-7-eoyl-[acyl-carrier protein] → H2O + trans-3-cis-7-myristoleoyl-[acyl-carrier protein]  (cytosol)

42. enoyl-[acyl-carrier-protein] reductase (NADH) (n-C14:1), EC 1.3.1.9
   H+ + NADH + trans-3-cis-7-myristoleoyl-[acyl-carrier protein] ⇌ NAD + Tetradecenoyl-ACP  (cytosol)
   Genes: NC_019729_1_6474350_6475123

43. 3-oxoacyl-[acyl-carrier-protein] synthase (n-C16:1), EC 2.3.1.179, 2.3.1.41
   H+ + Malonyl-acyl-carrierprotein- + Tetradecenoyl-ACP → CO2 + ACP + 3-oxo-cis-palm-9-eoyl-[acyl-carrier protein]  (cytosol)
   Genes: NC_019729_1_2585657_2584425

44. 3-oxoacyl-[acyl-carrier-protein] reductase (n-C16:1), EC 1.1.1.100
   H+ + NADPH + 3-oxo-cis-palm-9-eoyl-[acyl-carrier protein] ⇌ NADP + (R)-3-hydroxy-cis-palm-9-eoyl-[acyl-carrier protein]  (cytosol)
   Genes: NC_019729_1_5991092_5991823

45. 3-hydroxyacyl-[acyl-carrier-protein] dehydratase (n-C16:1), EC 4.2.1.59, 4.2.1.58, 4.2.1.60, 4.2.1.61
   (R)-3-hydroxy-cis-palm-9-eoyl-[acyl-carrier protein] → H2O + trans-3-cis-9-palmitoleoyl-[acyl-carrier protein]  (cytosol)

46. enoyl-[acyl-carrier-protein] reductase (NADH) (n-C16:1), EC 1.3.1.9
   H+ + NADH + trans-3-cis-9-palmitoleoyl-[acyl-carrier protein] ⇌ NAD + Hexadecenoyl-ACP  (cytosol)
   Genes: NC_019729_1_6474350_6475123

47. 3-oxoacyl-[acyl-carrier-protein] synthase (n-C18:1), EC 2.3.1.179, 2.3.1.41
   H+ + Malonyl-acyl-carrierprotein- + Hexadecenoyl-ACP → CO2 + ACP + 3-oxo-cis-vacc-11-enoyl-[acyl-carrier protein]  (cytosol)
   Genes: NC_019729_1_2585657_2584425

48. 3-oxoacyl-[acyl-carrier-protein] reductase (n-C18:1), EC 1.1.1.100
   H+ + NADPH + 3-oxo-cis-vacc-11-enoyl-[acyl-carrier protein] ⇌ NADP + (R)-3-hydroxy-cis-vacc-11-enoyl-[acyl-carrier protein]  (cytosol)
   Genes: NC_019729_1_5991092_5991823

49. 3-hydroxyacyl-[acyl-carrier-protein] dehydratase (n-C18:1), EC 4.2.1.59, 4.2.1.58, 4.2.1.60, 4.2.1.61
   (R)-3-hydroxy-cis-vacc-11-enoyl-[acyl-carrier protein] → H2O + trans-3-cis-11-vacceoyl-[acyl-carrier protein]  (cytosol)

50. enoyl-[acyl-carrier-protein] reductase (NADH) (n-C18:1), EC 1.3.1.9
   H+ + NADH + trans-3-cis-11-vacceoyl-[acyl-carrier protein] ⇌ NAD + Octadecenoyl-ACP  (cytosol)
   Genes: NC_019729_1_6474350_6475123

51. b-ketoacyl synthetase (Iso-C14:0), EC 2.3.1.179, 2.3.1.41
   12 H+ + 8 NADPH + 4 Malonyl-acyl-carrierprotein- + Iso-C6:0 ACP → 4 H2O + 4 CO2 + 8 NADP + 4 ACP + Iso-C14:0 ACP  (cytosol)
   Genes: NC_019729_1_2585657_2584425

52. b-ketoacyl synthetase (Iso-C15:0), EC 2.3.1.179, 2.3.1.41
   12 H+ + 8 NADPH + 4 Malonyl-acyl-carrierprotein- + Iso-C7:0 ACP → 4 H2O + 4 CO2 + 8 NADP + 4 ACP + iso-C15:0 ACP  (cytosol)
   Genes: NC_019729_1_2585657_2584425

53. b-ketoacyl synthetase (C15:0), EC 2.3.1.179, 2.3.1.41
   15 H+ + 10 NADPH + 5 Malonyl-acyl-carrierprotein- + Fatty Acid (n-C5:0 ACP) → 5 H2O + 5 CO2 + 10 NADP + 5 ACP + pentadecanoyl-ACP (n-C15:0ACP)  (cytosol)
   Genes: NC_019729_1_2585657_2584425

54. b-ketoacyl synthetase (Iso-C16:0), EC 2.3.1.179, 2.3.1.41
   15 H+ + 10 NADPH + 5 Malonyl-acyl-carrierprotein- + Iso-C6:0 ACP → 5 H2O + 5 CO2 + 10 NADP + 5 ACP + Iso-C16:0 ACP  (cytosol)
   Genes: NC_019729_1_2585657_2584425

55. b-ketoacyl synthetase (C17:0), EC 2.3.1.179, 2.3.1.41
   18 H+ + 12 NADPH + 6 Malonyl-acyl-carrierprotein- + Fatty Acid (n-C5:0 ACP) → 6 H2O + 6 CO2 + 12 NADP + 6 ACP + heptadecanoyl-ACP (n-C17:0ACP)  (cytosol)
   Genes: NC_019729_1_2585657_2584425

56. MALONYL-ACPDECARBOX-RXN, EC 2.3.1.179, 2.3.1.41
   H+ + Malonyl-acyl-carrierprotein- → CO2 + Acetyl-ACP  (cytosol)
   Genes: NC_019729_1_2585657_2584425

57. Acyl-[acyl-carrier-protein]:malonyl-[acyl-carrier-protein] C-acyltransferase (decarboxylating), EC 2.3.1.179, 2.3.1.41
   H+ + Malonyl-acyl-carrierprotein- + Acetyl-ACP → CO2 + Acetoacetyl-ACP + ACP  (cytosol)
   Genes: NC_019729_1_1586408_1585446 or NC_019729_1_2585657_2584425

Subsystem: gondoate biosynthesis (anaerobic)